Bacterial secretion system - Campylobacter coli CVM N29710
KEGG pathway ccc03070
Organism: Campylobacter coli CVM N29710 (Prokaryotes > Bacteria > Campylobacterota > Campylobacter)
The steps and any description are KEGG's general ones. This genome's genes are matched to them by orthology.
Class: Environmental Information Processing > Membrane transport

## Genes
  G157_03820: multidrug efflux system outer membrane protein [K12340]
  G157_01520: General secretory pathway protein
  G157_01540: general secretory pathway protein F [K02455]
  G157_01535: General secretory pathway protein E [K02454; EC 7.4.2.8]
  secD (G157_03465): preprotein translocase subunit SecD [K03072]
  secF (G157_03470): preprotein translocase subunit SecF [K03074]
  secE (G157_06280): preprotein translocase subunit SecE [K03073]
  secG (G157_07530): preprotein translocase subunit SecG [K03075]
  secY (G157_08295): preprotein translocase subunit SecY [K03076]
  yajC (G157_03460): preprotein translocase subunit YajC [K03210]
  G157_04555: membrane protein insertase [K03217]
  G157_04480: preprotein translocase subunit SecA [K03070; EC 7.4.2.8]
  G157_02880: signal recognition particle-docking protein FtsY [K03110]
  G157_05295: signal recognition particle protein [K03106; EC 3.6.5.4]
  G157_03050: Sec-independent protein translocase protein tatA/E-like protein [K03116]
  G157_02445: sec-independent translocase [K03117]
  G157_02440: Sec-independent protein translocase TatC [K03118]
  G157_08765: TraC protein [K03197]
  G157_08795: cmgB5 [K03200]
  G157_08815: type IV secretion system protein VirB9, putative [K03204]
  G157_08800: hypothetical protein [K03201]
  G157_08810: type IV secretory pathway, VirB3-like protein [K03203]
  G157_08820: type IV secretion system protein VirB10, putative [K03195]
  G157_08770: type IV secretion system protein VirB4, putative [K03199; EC 7.4.2.8]
  G157_08825: cmgb11 [K03196; EC 7.4.2.8]
  G157_08835: cmgd4 [K03205; EC 7.4.2.8]
